Nitrotoluene degradation in Francisella tularensis subsp. tularensis
Subsystem of 119856.8 (emmamglass/Bacterial_Pathogens_GENRE_Database), a genome-scale metabolic model of Francisella tularensis subsp. tularensis. It holds 4 reactions and 2 genes.
The model file names no subsystems; reactions are grouped by the subsystem or pathway that their identifiers have in BiGG, VMH, KEGG or MetaCyc, so a group may be only a fragment of its pathway.
Gene identifiers with a prefix, such as mig:Metig_1379, appear to be sequence matches in KEGG and can belong to other species.

- 2,4-Diamino-6-nitrotoluene <=> 2,4-Diamino-6-hydroxylaminotoluene in the cytosol. rxn07824 (EC 1.12.99.6, 1.2.7.1, 1.2.99.2), encoded by mig:Metig_1379.
- Trinitrotoluene + 2 NADPH + 2 H+ <=> 4-Hydroxylamino-2,6-dinitrotoluene + H2O + 2 NADP in the cytosol. rxn07804 (EC 1.-.-.-), encoded by ftd:AS84_492.
- 2 NADH + 2 H+ + Trinitrotoluene <=> H2O + 2 NAD + 4-Hydroxylamino-2,6-dinitrotoluene in the cytosol. rxn07807 (EC 1.-.-.-), encoded by ftd:AS84_492.
- 2 NADH + 2 H+ + Trinitrotoluene <=> 2-Hydroxylamino-4,6-dinitrotoluene + H2O + 2 NAD in the cytosol. rxn07832 (EC 1.-.-.-), encoded by ftd:AS84_492.